# Cardiolipin Biosynthesis CL(i-14:0/16:0/17:0/24:0) (SMP0235667)

Organism: Homo sapiens
Category: Metabolite Pathway / Metabolic

## Reactions among these elements
1. Dihydroxyacetone phosphate + NADH => Glycerol 3-phosphate + NAD; catalyst: Glycerol-3-phosphate dehydrogenase [NAD(+)], cytoplasmic (GPD1)
2. Isotetradecanoyl-CoA + Glycerol 3-phosphate => Coenzyme A + LysoPA(i-14:0/0:0); catalyst: Glycerol-3-phosphate acyltransferase (GPAM)

## Proteins
Glycerol-3-phosphate dehydrogenase [NAD(+)], cytoplasmic (GPD1, P21695); 1-Acyl-sn-glycerol-3-phosphate acyltransferase epsilon (AGPAT5, Q9NUQ2); Phosphatidate cytidylyltransferase 2 (CDS2, O95674); CDP-diacylglycerol--glycerol-3-phosphate 3-phosphatidyltransferase, mitochondrial (PGS1, Q32NB8); Phosphatidylglycerophosphatase and protein-tyrosine phosphatase 1 (PTPMT1, Q8WUK0); Cardiolipin synthase (CRLS1, Q9UJA2); Glycerol-3-phosphate acyltransferase

## Genes in the diagram
GPAM

## Metabolites
Coenzyme A; Cytidine monophosphate; Cytidine triphosphate; Dihydroxyacetone phosphate; Glycerol 3-phosphate; Hydrogen Ion; Isotetradecanoyl-CoA; LysoPA(i-14:0/0:0); NAD; NADH; PG(16:0/16:0); Phosphate; Pyrophosphate; Water

## Description
Cardiolipin (CL) is an important component of the inner mitochondrial membrane where it constitutes about 20% of the total lipid composition. It is essential for the optimal function of numerous enzymes that are involved in mitochondrial energy metabolism (Wikipedia). Cardiolipin biosynthesis occurs mainly in the mitochondria, but there also exists an alternative synthesis route for CDP-diacylglycerol that takes place in the endoplasmic reticulum. This second route may supplement this pathway. All membrane-localized enzymes are coloured dark green in the image. First, dihydroxyacetone phosphate (or glycerone phosphate) from glycolysis is used by the cytosolic enzyme glycerol-3-phosphate dehydrogenase [NAD(+)] to synthesize sn-glycerol 3-phosphate. Second, the mitochondrial outer membrane enzyme glycerol-3-phosphate acyltransferase esterifies an acyl-group to the sn-1 position of sn-glycerol 3-phosphate to form 1-acyl-sn-glycerol 3-phosphate (lysophosphatidic acid or LPA). Third, the enzyme 1-acyl-sn-glycerol-3-phosphate acyltransferase converts LPA into phosphatidic acid (PA or 1,2-diacyl-sn-glycerol 3-phosphate) by esterifying an acyl-group to the sn-2 position of the glycerol backbone. PA is then transferred to the inner mitochondrial membrane to continue cardiolipin synthesis. Fourth, magnesium-dependent phosphatidate cytidylyltransferase catalyzes the conversion of PA into CDP-diacylglycerol. Fifth, CDP-diacylglycerol--glycerol-3-phosphate 3-phosphatidyltransferase synthesizes phosphatidylglycerophosphate (PGP). Sixth, phosphatidylglycerophosphatase and protein-tyrosine phosphatase dephosphorylates PGP to form phosphatidylglycerol (PG). Last, cardiolipin synthase catalyzes the synthesis of cardiolipin by transferring a phosphatidyl group from a second CDP-diacylglycerol to PG. It requires a divalent metal cation cofactor.

## References
PMID 16678169, PMID 21173190, PMID 22409430, PMID 18238778, PMID 16460752, PMID 24549054, PMID 7772607, PMID 14702039, PMID 17974005